Cardiolipin Biosynthesis CL(18:0/18:4(6Z,9Z,12Z,15Z)/20:4(5Z,8Z,11Z,14Z)/16:0) (SMP0212912)

Organism: Homo sapiens
Category: Metabolite Pathway / Metabolic

Reactions among these elements
1. Dihydroxyacetone phosphate + NADH => Glycerol 3-phosphate + NAD; catalysed by Glycerol-3-phosphate dehydrogenase [NAD(+)], cytoplasmic (GPD1)
2. LysoPA(18:0/0:0) + Stearidonoyl-CoA => Coenzyme A + PA(18:0/18:4(6Z,9Z,12Z,15Z)); catalysed by 1-Acyl-sn-glycerol-3-phosphate acyltransferase epsilon

Proteins
Glycerol-3-phosphate dehydrogenase [NAD(+)], cytoplasmic (GPD1, P21695); 1-Acyl-sn-glycerol-3-phosphate acyltransferase epsilon (AGPAT5, Q9NUQ2); Phosphatidate cytidylyltransferase 2 (CDS2, O95674); CDP-diacylglycerol--glycerol-3-phosphate 3-phosphatidyltransferase, mitochondrial (PGS1, Q32NB8); Phosphatidylglycerophosphatase and protein-tyrosine phosphatase 1 (PTPMT1, Q8WUK0); Cardiolipin synthase (CRLS1, Q9UJA2); Glycerol-3-phosphate acyltransferase

Genes in the diagram
GPAM

Metabolites
CDP-DG(20:4(5Z,8Z,11Z,14Z)/16:0); Coenzyme A; Cytidine monophosphate; Cytidine triphosphate; Dihydroxyacetone phosphate; Glycerol 3-phosphate; Heptadecanoyl-CoA; Hydrogen Ion; LysoPA(18:0/0:0); NAD; NADH; PA(18:0/18:4(6Z,9Z,12Z,15Z)); PG(16:0/16:0); Phosphate; Pyrophosphate; Stearidonoyl-CoA; Water

Description
Cardiolipin (CL) is an important component of the inner mitochondrial membrane where it constitutes about 20% of the total lipid composition. It is essential for the optimal function of numerous enzymes that are involved in mitochondrial energy metabolism (Wikipedia). Cardiolipin biosynthesis occurs mainly in the mitochondria, but there also exists an alternative synthesis route for CDP-diacylglycerol that takes place in the endoplasmic reticulum. This second route may supplement this pathway. All membrane-localized enzymes are coloured dark green in the image. First, dihydroxyacetone phosphate (or glycerone phosphate) from glycolysis is used by the cytosolic enzyme glycerol-3-phosphate dehydrogenase [NAD(+)] to synthesize sn-glycerol 3-phosphate. Second, the mitochondrial outer membrane enzyme glycerol-3-phosphate acyltransferase esterifies an acyl-group to the sn-1 position of sn-glycerol 3-phosphate to form 1-acyl-sn-glycerol 3-phosphate (lysophosphatidic acid or LPA). Third, the enzyme 1-acyl-sn-glycerol-3-phosphate acyltransferase converts LPA into phosphatidic acid (PA or 1,2-diacyl-sn-glycerol 3-phosphate) by esterifying an acyl-group to the sn-2 position of the glycerol backbone. PA is then transferred to the inner mitochondrial membrane to continue cardiolipin synthesis. Fourth, magnesium-dependent phosphatidate cytidylyltransferase catalyzes the conversion of PA into CDP-diacylglycerol. Fifth, CDP-diacylglycerol--glycerol-3-phosphate 3-phosphatidyltransferase synthesizes phosphatidylglycerophosphate (PGP). Sixth, phosphatidylglycerophosphatase and protein-tyrosine phosphatase dephosphorylates PGP to form phosphatidylglycerol (PG). Last, cardiolipin synthase catalyzes the synthesis of cardiolipin by transferring a phosphatidyl group from a second CDP-diacylglycerol to PG. It requires a divalent metal cation cofactor.

References
PMID 16678169, PMID 21173190, PMID 22409430, PMID 18238778, PMID 16460752, PMID 24549054, PMID 7772607, PMID 14702039, PMID 17974005